Organism: Escherichia coli
Category: Metabolic

Description
The biosynthesis of cardiolipin (CL) in bacteria begins in the cytoplasm. Dihydroxyacetone phosphate is reduced by glycerol-3-phosphate dehydrogenase to form glycerol 3-phosphate, using NADH as a cofactor. Glycerol 3-phosphate then reacts with an acyl-CoA via glycerol-3-phosphate acyltransferase, producing 1-acyl-sn-glycerol-3-phosphate (lysophosphatidic acid, LysoPA). The resulting LysoPA undergoes acylation by 1-acylglycerol-3-phosphate O-acyltransferase, forming phosphatidic acid (PA). PA reacts with cytidine triphosphate (CTP) in a reaction catalyzed by phosphatidate cytidylyltransferase, yielding CDP-diacylglycerol (CDP-DG). CDP-DG is converted to phosphatidylglycerophosphate (PGP) by CDP-diacylglycerol–glycerol-3-phosphate 3-phosphatidyltransferase, and PGP is then dephosphorylated by phosphatidylglycerophosphatase to produce phosphatidylglycerol (PG). CL is formed when PG reacts with another CDP-DG molecule under the action of cardiolipin synthase, producing CL and releasing cytidine monophosphate. Bacterial cardiolipin remodeling begins with the removal of an acyl chain from CL by a cardiolipin-specific phospholipase, producing 1-monolysocardiolipin (MLCL). The acyl chain is then reintroduced by a lysophosphatidylcholine acyltransferase (or similar bacterial acyltransferase), transferring an acyl group from a phospholipid donor (e.g., phosphatidylcholine) to MLCL, regenerating mature cardiolipin.

Genes in the diagram
gpsA, plsB, plsC, R8G00_29405, pssA, pgpB, pgpA, ybhO, cls, BCB93_002831, HJ982_004663

Metabolites
Capric acid; CDP-DG(10:0/18:1(11Z)); Coenzyme A; Cytidine monophosphate; Cytidine triphosphate; Dihydroxyacetone phosphate; Glycerol 3-phosphate; Hydrogen Ion; LysoPA(10:0/0:0); LysoPC(18:0/0:0); MLCL(0:0/10:0/18:1(11Z)/30:0); NAD; NADH; PA(10:0/18:1(11Z)); PC(18:0/18:1(11Z)); PG(10:0/18:1(11Z)); PGP(10:0/10:0); Phosphate; Pyrophosphate; Water

Pathway: Cardiolipin Biosynthesis via MLCL(0:0/10:0/18:1(11Z)/30:0) (PW762216)